Benzoate degradation in an organism or community that the file does not name
Subsystem of 1496.5035.PATRIC.KEGGprot.bhi (csbl/cdifficile_diet_interactions), a genome-scale metabolic model of an organism or community that the file does not name. It holds 4 reactions and 8 genes.
The model file names no subsystems; reactions are grouped by the subsystem or pathway that their identifiers have in BiGG, VMH, KEGG or MetaCyc, so a group may be only a fragment of its pathway.
The model names genes by KEGG entries, such as pnp:IJ22_48610. These are probably homologs, not this organism's own genes.

1. 2-Hydroxymuconate-Semialdehyde Formylhydrolase, EC 3.7.1.9
   2-Hydroxymuconic semialdehyde + H2O → Formate + H+ + Oxopent-4-enoate  (cytosol)
   Genes: pnp:IJ22_48610

2. 4-Carboxymuconolactone carboxy-lyase, EC 4.1.1.44
   4-Carboxymuconolactone + H+ → CO2 + 3-oxoadipate-enol-lactone  (cytosol)
   Genes: rsc:RCFBP_11121 or mhu:Mhun_2735

3. 4-Carboxymethylbut-3-en-4-olide enol-lactonohydrolase, EC 3.1.1.24
   3-oxoadipate-enol-lactone + H2O ⇌ 3-Oxoadipate + H+  (cytosol)
   Genes: mett:CIT01_04380 or play:DNR44_016215 or bcl:ABC1120 or prt:AUC31_05655

4. 2,5-Dihydro-5-oxofuran-2-acetate lyase (decyclizing), EC 5.5.1.1
   cis,cis-Muconate + H+ ⇌ (+)-Muconolactone  (cytosol)
   Genes: pdx:Psed_0821

Genes: pnp:IJ22_48610, mett:CIT01_04380, play:DNR44_016215, bcl:ABC1120, prt:AUC31_05655, rsc:RCFBP_11121, mhu:Mhun_2735, pdx:Psed_0821